AGORA2 Gemella sanguinis M325: Fructose and mannose metabolism
Organism: Gemella sanguinis M325
8 reactions and 8 genes.
Reactions are grouped by the subsystem they have in other AGORA2 strains.

1. D-Fructose 1-Phosphate D-Glyceraldehyde-3-Phosphate-Lyase (FBA2), EC 4.1.2.13
   D-Fructose 1-phosphate <=> Dihydroxyacetone phosphate + D-Glyceraldehyde  (cytoplasm)
   Genes: g.2335.peg.1534

2. Triokinase (TRIOK), EC 2.7.1.28
   ATP + D-Glyceraldehyde => ADP + Glyceraldehyde 3-phosphate + H+  (cytoplasm)
   Genes: g.2335.peg.640

3. Fucokinase (FK), EC 2.7.1.52
   ATP + L-fucose => ADP + L-Fucose 1-phosphate + H+  (cytoplasm)
   Genes: g.2335.peg.413

4. mannitol-1-phosphate 5-dehydrogenase (M1PD), EC 1.1.1.17
   D-Mannitol 1-phosphate + NAD+ <=> D-Fructose 6-phosphate + H+ + NADH  (cytoplasm)
   Genes: g.2335.peg.345 or g.2335.peg.345

5. Mannose-6-Phosphate Isomerase (MAN6PI), EC 5.3.1.8
   D-Mannose 6-phosphate <=> D-Fructose 6-phosphate  (cytoplasm)
   Genes: g.2335.peg.1194

6. sorbitol-6-phosphate dehydrogenase (SBTPD), EC 1.1.1.140
   NAD+ + D-Sorbitol 6-phosphate <=> D-Fructose 6-phosphate + H+ + NADH  (cytoplasm)
   Genes: g.2335.peg.1001 or g.2335.peg.1001

7. xylose isomerase (XYLI2), EC 5.3.1.5
   D-glucose <=> D-Fructose  (cytoplasm)
   Genes: g.2335.peg.460

8. Hexokinase (D-Fructose:ATP) (HEX7), EC 2.7.1.1, 2.7.1.4
   ATP + D-Fructose => ADP + D-Fructose 6-phosphate + H+  (cytoplasm)
   Genes: g.2335.peg.436